Cardiolipin Biosynthesis CL(8:0/14:0/i-16:0/18:0) (SMP0230417)

Organism: Homo sapiens
Category: Metabolite Pathway / Metabolic

Summary
Cardiolipin (CL) is an important component of the inner mitochondrial membrane where it constitutes about 20% of the total lipid composition. It is essential for the optimal function of numerous enzymes that are involved in mitochondrial energy metabolism (Wikipedia). Cardiolipin biosynthesis occurs mainly in the mitochondria, but there also exists an alternative synthesis route for CDP-diacylglycerol that takes place in the endoplasmic reticulum. This second route may supplement this pathway. All membrane-localized enzymes are coloured dark green in the image. First, dihydroxyacetone phosphate (or glycerone phosphate) from glycolysis is used by the cytosolic enzyme glycerol-3-phosphate dehydrogenase [NAD(+)] to synthesize sn-glycerol 3-phosphate. Second, the mitochondrial outer membrane enzyme glycerol-3-phosphate acyltransferase esterifies an acyl-group to the sn-1 position of sn-glycerol 3-phosphate to form 1-acyl-sn-glycerol 3-phosphate (lysophosphatidic acid or LPA). Third, the enzyme 1-acyl-sn-glycerol-3-phosphate acyltransferase converts LPA into phosphatidic acid (PA or 1,2-diacyl-sn-glycerol 3-phosphate) by esterifying an acyl-group to the sn-2 position of the glycerol backbone. PA is then transferred to the inner mitochondrial membrane to continue cardiolipin synthesis. Fourth, magnesium-dependent phosphatidate cytidylyltransferase catalyzes the conversion of PA into CDP-diacylglycerol. Fifth, CDP-diacylglycerol--glycerol-3-phosphate 3-phosphatidyltransferase synthesizes phosphatidylglycerophosphate (PGP). Sixth, phosphatidylglycerophosphatase and protein-tyrosine phosphatase dephosphorylates PGP to form phosphatidylglycerol (PG). Last, cardiolipin synthase catalyzes the synthesis of cardiolipin by transferring a phosphatidyl group from a second CDP-diacylglycerol to PG. It requires a divalent metal cation cofactor.

Proteins
Glycerol-3-phosphate dehydrogenase [NAD(+)], cytoplasmic (GPD1, P21695); 1-Acyl-sn-glycerol-3-phosphate acyltransferase epsilon (AGPAT5, Q9NUQ2); Phosphatidate cytidylyltransferase 2 (CDS2, O95674); CDP-diacylglycerol--glycerol-3-phosphate 3-phosphatidyltransferase, mitochondrial (PGS1, Q32NB8); Phosphatidylglycerophosphatase and protein-tyrosine phosphatase 1 (PTPMT1, Q8WUK0); Cardiolipin synthase (CRLS1, Q9UJA2); Glycerol-3-phosphate acyltransferase

Genes in the diagram
GPAM

Metabolites
Coenzyme A; Cytidine monophosphate; Cytidine triphosphate; Dihydroxyacetone phosphate; Glycerol 3-phosphate; Hydrogen Ion; LysoPA(8:0/0:0); NAD; NADH; Octanoyl-CoA; PA(8:0/14:0); PG(16:0/16:0); Phosphate; Pyrophosphate; Tetradecanoyl-CoA ; Water

Reactions among these elements
1. Dihydroxyacetone phosphate + NADH => Glycerol 3-phosphate + NAD; catalyst: Glycerol-3-phosphate dehydrogenase [NAD(+)], cytoplasmic (GPD1)
2. Octanoyl-CoA + Glycerol 3-phosphate => Coenzyme A + LysoPA(8:0/0:0); catalyst: Glycerol-3-phosphate acyltransferase (GPAM)
3. LysoPA(8:0/0:0) + Tetradecanoyl-CoA  => Coenzyme A + PA(8:0/14:0); catalyst: 1-Acyl-sn-glycerol-3-phosphate acyltransferase epsilon

References
PMID 16678169, PMID 21173190, PMID 22409430, PMID 18238778, PMID 16460752, PMID 24549054, PMID 7772607, PMID 14702039, PMID 17974005